Carbapenem biosynthesis - Burkholderia cenocepacia J2315
KEGG pathway bcj00332
Organism: Burkholderia cenocepacia J2315 (Prokaryotes > Bacteria > Betaproteobacteria > Burkholderia)
Derived from the reference map by orthology, which does not show that the pathway is active here.
Class: Metabolism > Biosynthesis of other secondary metabolites

Carbapenems are broad-spectrum beta-lactam antibiotics, which are often considered as the antibiotics of last resort. A naturally occurring carbapenem, thienamycin, was first discovered in Streptomyces cattleya. This diagram shows how a simple carbapenem, carbapenem-3-carboxylate, is synthesized from malonyl-CoA and pyrroline-5-carboxylate. For structurally complex carbapenems, such as thienamycin, olivanic acid, epi-thienamycin and carbapenems of the OA-6129 group, uncertainty remains about the mechanism and timing for the inversion of the C-5 carbapenam bridgehead, the desaturation of the C-2/C-3 bond and the attachment of the C-2 and C-6 side chains.

## Reactions
* L-Glutamate => L-Glutamyl 5-phosphate. ATP + L-Glutamate <=> ADP + L-Glutamyl 5-phosphate (R00239, EC 2.7.2.11). Catalysed by glutamate 5-kinase: proB (BCAL3439).
* L-Glutamyl 5-phosphate => L-Glutamate 5-semialdehyde. L-Glutamate 5-semialdehyde + Orthophosphate + NADP+ <=> L-Glutamyl 5-phosphate + NADPH + H+ (R03313, EC 1.2.1.41). Catalysed by glutamate-5-semialdehyde dehydrogenase: proA (BCAL3370).

## Compounds on the reference map, across all species
CoA; L-Glutamate; Malonyl-CoA; L-Cysteine; L-Proline; Pantetheine; Pantetheine 4'-phosphate; L-Glutamate 5-semialdehyde; L-Glutamyl 5-phosphate; (S)-1-Pyrroline-5-carboxylate; Thienamycin; (5R)-Carbapen-2-em-3-carboxylate; Epithienamycin E; (2S,5S)-trans-Carboxymethylproline; (3S,5S)-Carbapenam-3-carboxylic acid; 8-Dehydroxythienamycin; Northienamycin; OA-6129 B1; OA-6129 B2; N-Acetylthienamycin; Epithienamycin F; OA-6129 A; OA-6129 C; MM 4550; Deacetylepithienamycin F; C20817; C20818; C20819; 2,3-Dihydrothienamycin; C20821; C20822; C20823

## Related pathways
* Arginine and proline metabolism
